NFructModel (HelgeMonsson/MasterThesis): Exchange and demand reactions
Organism: Escherichia coli str. K-12 substr. MG1655
331 reactions.

Boundary reactions, extracellular space, leaves the system: (R)-Propane-1,2-diol; (S)-Propane-1,2-diol; 1,4-alpha-D-glucan; 1,5-Diaminopentane; 2',3'-Cyclic AMP; 2',3'-Cyclic CMP; 2',3'-Cyclic GMP; 2',3'-Cyclic UMP; 2,3-diaminopropionate; Meso-2,6-Diaminoheptanedioate; 2-Dehydro-3-deoxy-D-gluconate; 2 Deoxy D glucose; 3,4-Dihydroxyphenylacetaldehyde; 3 AMP; 3 CMP; Guanosine 3 phosphate; 3-hydroxycinnamic acid; 3-Hydroxypropanoate; 3-(3-hydroxy-phenyl)propionate; 3 UMP; 4-Aminobutanoate; 4-aminobenzoyl-glutamate; 4-Hydroxyphenylacetaldehyde; 5-Dehydro-D-gluconate; 5-Methylthio-D-ribose; L-alanine-D-glutamate-meso-2,6-diaminoheptanedioate-D-alanine; L-alanine-D-glutamate-meso-2,6-diaminoheptanedioate; L-alanine-D-glutamate; L-alanine-L-glutamate; Acetate; Acetoacetate; Acetaldehyde; N-Acetyl-D-galactosamine 1-phosphate; N-Acetyl-D-galactosamine; N-Acetyl-D-glucosamine 1-phosphate; N-Acetyl-D-glucosamine; N-Acetyl-D-mannosamine; N-Acetylmuramate; N-Acetylneuraminate; O-Acetyl-L-serine; Adenine; Adenosine; Adenosylcobalamin; Silver; Agmatine; 2-Oxoglutarate; Beta-Alanine; D-Alanine; L-Alanine; D-Alanyl-D-alanine; D-Allose; Allantoin; AMP; N-Acetyl-D-glucosamine(anhydrous)N-Acetylmuramic acid; L-Arabinose; Arbutin; Aerobactin minus Fe3; Aerobactin; L-Arginine; L-Ascorbate; L-Asparagine; Arsenite; L-Aspartate; Biotin; Butyrate (n-C4:0); Butanesulfonate; Cobinamide; Cob(I)alamin; Cadmium; Cellobiose; Cys Gly; Methane; Choline; N,N'-diacetylchitobiose; Citrate; Chloramphenicol; CMP; Coprogen; Coprogen unloaded (no Fe(III)); D-Carnitine; L-Carnitine; Cesium ion; Cytosine; Cu+; Hydrogen cyanide; Cyanate; D-Cysteine; L-Cysteine; Cytidine; Deoxyadenosine; DAMP; Decanoate (n-C10:0); DCMP; Deoxycytidine; Dodecanoate (n-C12:0); DGMP; Deoxyguanosine; Dihydroxyacetone; 2,3-Dihydroxypropane-1-sulfonate; DIMP C10H12N4O7P; Deoxyinosine; Dimethyl sulfide; Dimethyl sulfoxide; Dopamine; Doxorubicin; DTMP; DUMP; Deoxyuridine; D-Xylonate; (enterobacterial common antigen)x4 core oligosaccharide lipid A; Phosphoethanolamine KDO(2)-lipid (A); Enterochelin; Ethanolamine; Ethanesulfonate; Ethanol; D-Fructose 6-phosphate; Flavin adenine dinucleotide oxidized; Formaldehyde; Fe(III)dicitrate; Ferric 2,3-dihydroxybenzoylserine; Fe(III)hydroxamate; Fe(III)hydoxamate, unloaded; Ferrichrome; Ferrichrome minus Fe(III); Fe-enterobactin; Generic ferrioxamine-Fe-III; Ferroxamine minus Fe(3); FMN; Formate; Fructoselysine; D-Fructuronate; L-Fucose; Fumarate; Fusidic acid; D-Glucose 1-phosphate; Sn-Glycero-3-phosphocholine; Sn-Glycero-3-phosphoethanolamine; Glycerophosphoglycerol; Sn-Glycero-3-phospho-1-inositol; Glycerophosphoserine; D-Glucose 6-phosphate; Alpha-D-Galactose 1-phosphate; Beta D-Galactose; D-Galactose; D-Galactarate; D-Galactonate; L-Galactonate; Galactitol; D-Galacturonate; D-Glucosamine 6-phosphate.

Boundary reactions, extracellular space, leaves the system: D-Glucosamine; Gamma-butyrobetaine; GDP; D-Glucose; D-Gluconate; D-Glucarate; D-Glucuronate 1-phosphate; D-Glucuronate; L-Glutamine; L-Glutamate; Glycine; D-Glyceraldehyde; Glycine betaine; Glycerol 2-phosphate; Glycerol 3-phosphate; (R)-Glycerate; Glycerol; Glycolate; GMP; Guanosine; Oxidized glutathione; Reduced glutathione; GTP; Guanine; Hydrogen; Hydrogen peroxide; Hydrogen sulfide; Hepta-acylated core oligosaccharide lipid A (E. coli); Hepta-acylated KDO(2)-lipid (A); Hexadecanoate (n-C16:0); Hexadecenoate (n-C16:1); Mercury charged 2; L-Histidine; L-Homoserine; Hexanoate (n-C6:0); Hypoxanthine; L-Idonate; L-Isoleucine; IMP; Indole; Myo-Inositol; Inosine; Isethionic acid; D-Lactate; L-Lactate; Lactose; L-Leucine; Lipoate; L-Lysine; L-Lyxose; D-Malate; L-Malate; Maltose; Maltohexaose; Maltopentaose; Maltotriose; Maltotetraose; D-Mannose 6-phosphate; D-Mannose; 2(alpha-D-Mannosyl)-D-glycerate; Melibiose; Methanol; Methylphosphonic acid; D-Methionine; L-Methionine; 1-O-methyl-Beta-D-glucuronate; L-methionine-R-sulfoxide; L-Methionine Sulfoxide; Minocycline; Myo-Inositol hexakisphosphate; S-Methyl-L-methionine; D-Mannitol; Methanesulfonate; (2R,4S)-2-methyl-2,3,3,4-tetrahydroxytetrahydrofuran; Nitrous oxide; Nicotinate; NMN; Nitrite; Nitrate; Nitric oxide; Novobiocin; Superoxide anion; Octadecanoate (n-C18:0); Octadecenoate (n-C18:1); Octanoate (n-C8:0); Ornithine; Orotate; Phenylacetaldehyde; Phenethylamine; L-Phenylalanine; Protoheme; (R)-Pantothenate; Propionate (n-C3:0); Propanal; Phenylpropanoate; Phosphonate; L-Proline; L-Prolinylglycine; Psicoselysine; O-Phospho-L-serine; Putrescine; Pyridoxamine; Pyridoxal; Pyridoxine; Pyruvate; Quinate; Alpha-D-Ribose 5-phosphate; Rifampin; D-Ribose; L-Rhamnose; D-Sorbitol; D-Serine; L-Serine; Shikimate; Sulfur dioxide; Sulfite; Spermidine; Sulphoquinovose; Succinate; Sucrose; Sulfoacetate; D-tartrate; L-tartrate; Taurine; Thiocyanate; Thiamin; L-Threonine; L-Threonine O-3-phosphate; Thymine; Thymidine; Trimethylamine; Trimethylamine N-oxide; Trehalose; L-Tryptophan; Thiosulfate; Tetradecanoate (n-C14:0); Tetradecenoate (n-C14:1); Tetracycline; Tyramine; L-Tyrosine; Phosphotyrosine; UDP-N-acetyl-D-glucosamine; UDP-N-acetyl-D-galactosamine; UDPglucose; UDPgalactose; UDP-D-glucuronate; UMP; Uracil; Urate; Urea.

Boundary reactions, extracellular space, leaves the system: Uridine; L-Valine; Xanthine; Xanthosine 5'-phosphate; Xanthosine; D-Xylose; L-Xylulose.

Boundary reactions, extracellular space, both ways: Calcium; Chloride; CO2; Co2+; Copper; Fe2+; Fe3+; D-Fructose; H2O; H+; Potassium; Magnesium; Manganese; Molybdate; Sodium; Ammonium; Nickel; O2; Phosphate; Selenate; Selenite; Sulfate; Tungstate; Zinc.